Pathway: Nitrogen cycle - Rhodococcus coprophilus
KEGG pathway rcr01310
Organism: Rhodococcus coprophilus (Prokaryotes > Bacteria > Actinomycetota > Rhodococcus)
Projected from a reference pathway through KEGG orthologs, so not all of it need apply to this organism.
Class: Pathway map

Dissimilatory nitrate reduction, nitrate => ammonia (module M00530, complete in this genome)
1) Nitrate => Nitrite. Nitrite + Acceptor + H2O <=> Nitrate + Reduced acceptor (R00798, EC 1.7.99.-). Catalysed by nitrate reductase / nitrite oxidoreductase, alpha subunit: narG (NCTC10994_00883); nitrate reductase / nitrite oxidoreductase, beta subunit: narH (NCTC10994_00882); nitrate reductase gamma subunit: narI (NCTC10994_00880). Alternatively: Nitrate + Hydroquinone <=> Nitrite + Quinone + H2O (R09497, EC 1.7.5.1). Catalysed by nitrate reductase / nitrite oxidoreductase, alpha subunit: narG; nitrate reductase / nitrite oxidoreductase, beta subunit: narH; nitrate reductase gamma subunit: narI.
2) Nitrite => Ammonia. Ammonia + 3 NAD+ + 2 H2O <=> Nitrite + 3 NADH + 3 H+ (R00787, EC 1.7.1.15, 1.7.1.4). Catalysed by nitrite reductase (NADH) large subunit: rubB_2 (NCTC10994_03957); nitrite reductase (NADH) small subunit: nirD (NCTC10994_03958); nitrite reductase [NAD(P)H] small subunit: nasE (NCTC10994_00453); nitrite reductase [NAD(P)H] large subunit: nasD (NCTC10994_00452).

Modules complete in this genome
Dissimilatory nitrate reduction, nitrate => ammonia (M00530)
